A KEGG organism pathway
Organism: Leptospira kmetyi (Prokaryotes > Bacteria > Spirochaetota > Leptospira)
Projected from a reference pathway through KEGG orthologs, so not all of it need apply to this organism.

Reactions:
- 2-Hydroxymuconate <=> gamma-Oxalocrotonate (R03966, EC 5.3.2.6). Catalysed by 4-oxalocrotonate tautomerase: EFP84_15330.
- 2-Hydroxy-5-methyl-cis,cis-muconate <=> 2-Oxo-5-methyl-cis-muconate (R05389, EC 5.3.2.6). Catalysed by 4-oxalocrotonate tautomerase: EFP84_15330.
- trans-Cinnamate => cis-3-(3-Carboxyethenyl)-3,5-cyclohexadiene-1,2-diol. trans-Cinnamate + Oxygen + NADH + H+ <=> cis-3-(3-Carboxyethenyl)-3,5-cyclohexadiene-1,2-diol + NAD+ (R06783, EC 1.14.12.19). Catalysed by 3-phenylpropionate/trans-cinnamate dioxygenase ferredoxin component: EFP84_07270.
- Phenol => 4-Hydroxybenzoate. 4-Hydroxybenzoate <=> Phenol + CO2 (R01238, EC 4.1.1.61). Catalysed by flavin prenyltransferase: EFP84_02190.
- epsilon-Caprolactone => 6-Hydroxyhexanoic acid. epsilon-Caprolactone + H2O <=> 6-Hydroxyhexanoic acid (R03751, EC 3.1.1.83). Catalysed by epsilon-lactone hydrolase: EFP84_06965.
- (4R,7R)-4-Isopropenyl-7-methyl-2-oxo-oxepanone => (3R)-6-Hydroxy-3-isopropenyl-heptanoate. (4R,7R)-4-Isopropenyl-7-methyl-2-oxo-oxepanone + H2O <=> (3R)-6-Hydroxy-3-isopropenyl-heptanoate (R06390, EC 3.1.1.83). Catalysed by epsilon-lactone hydrolase: EFP84_06965.
- Phenylpropanoate => cis-3-(Carboxy-ethyl)-3,5-cyclo-hexadiene-1,2-diol. Phenylpropanoate + Oxygen + NADH + H+ <=> cis-3-(Carboxy-ethyl)-3,5-cyclo-hexadiene-1,2-diol + NAD+ (R06782, EC 1.14.12.19). Catalysed by 3-phenylpropionate/trans-cinnamate dioxygenase ferredoxin component: EFP84_07270.

This pathway is Degradation of aromatic compounds - Leptospira kmetyi.
KEGG pathway lkm01220
Class: Pathway map

Microorganisms are known to be capable of degrading diverse chemical substances including man-made chemicals in the environment that are mostly aromatic compounds. This diagram illustrates combination patterns of reaction modules for biodegradation of aromatic compounds, consisting of three main types of ring dihydroxylation modules, followed by meta- or ortho-cleavage modules, together with an optional preprocessing module for converting methyl group to carboxyl group on the aromatic ring.
